Triacylglycerol Metabolism TG(14:0/15:0/16:1(9Z)) (SMP0006830, PW007688)

Organism: Saccharomyces cerevisiae
Category: Metabolite Pathway / Metabolic

Description:
A triglyceride (TG, triacylglycerol, TAG, or triacylglyceride) is an ester derived from glycerol and three fatty acids. The biosynthesis of triacylglycerol is localized to the endoplasmic reticulum membrane and starts with glycerol 3-phosphate reacting with acyl-CoA through a glycerol-3-phosphate O-acyltransferase resulting in the release of lysophosphatidic acid (LPA). This, in turn, reacts with an acyl-CoA through a lipase complex resulting in the release of CoA and phosphatidic acid. Phosphatidic acid reacts with water through a phosphatidic acid phosphohydrolase 1 resulting in the release of a phosphate and a diacylglycerol. This reaction can be reversed through a CTP-dependent diacylglycerol kinase. The diacylglycerol reacts in the endoplasmic reticulum with an acyl-CoA through a diacylglycerol O-acyltransferase resulting in the release of coenzyme A and a triacylglycerol. Triacylglycerol metabolism begins with a reaction with water through lipase resulting in the release of a fatty acid, hydrogen ion, and a diacylglycerol. Diacylglycerol then reacts with a lipase 3 resulting in the release of a fatty acid and a monoacylglycerol. Monoacylglycerol reacts with monoglyceride lipase resulting in the release of a fatty acid in glycerol.

Steps:
1. long-chain fatty acyl-CoA + Glycerol 3-phosphate => Coenzyme A + LPA(14:0/0:0); catalysed by Glycerol-3-phosphate O-acyltransferase (GPT2, SCT1); EC 2.3.1.15,2.3.1.42
2. long-chain fatty acyl-CoA + LPA(14:0/0:0) => Coenzyme A + PA(14:0/16:1(9Z)); catalysed by oleoyl-CoA: lysophosphatidate acyltransferase (LOA1, ALE1, TGL4, SLC1, TGL5); EC 2.3.1.23,2.3.1.51
3. Water + PA(14:0/16:1(9Z)) => DG(14:0/16:1(9Z)/0:0) + Phosphate; catalysed by Phosphatidic acid phosphohydrolase 1 (PAH1); EC 3.1.3.4
4. Water + DG(14:0/16:1(9Z)/0:0) => Palmitic acid + MG(15:0/0:0/0:0) + Hydrogen Ion; catalysed by Lipase 3 (TGL3); EC 3.1.1.3
5. MG(15:0/0:0/0:0) + DG(14:0/16:1(9Z)/0:0) => TG(14:0/15:0/16:1(9Z))
6. Water + TG(14:0/15:0/16:1(9Z)) => Hydrogen Ion + Fatty Acid + DG(14:0/16:1(9Z)/0:0); catalysed by triacylglycerol lipase complex (TGL3, TGL4, TGL5, TGL1, TGL2); EC 3.1.1.13
7. long-chain fatty acyl-CoA + DG(14:0/16:1(9Z)/0:0) => Coenzyme A + TG(14:0/15:0/16:1(9Z)); catalysed by Diacylglycerol O-acyltransferase 1 (DGA1); EC 2.3.1.20,2.3.1.22
8. Cytidine triphosphate + DG(14:0/16:1(9Z)/0:0) => CDP + Hydrogen Ion + PA(14:0/16:1(9Z)); catalysed by CTP-dependent diacylglycerol kinase 1 (DGK1); EC 2.7.1.174
9. Water + MG(15:0/0:0/0:0) => Glycerol + Palmitic acid + Hydrogen Ion; catalysed by Monoglyceride lipase (YJU3); EC 3.1.1.23
10. long-chain fatty acyl-CoA + Glycerol 3-phosphate => Coenzyme A + LPA(14:0/0:0); catalysed by glycerol-3-phosphate O-acyltransferase / dihydroxyacetone phosphate acyltransferase (GPT2); EC 2.3.1.15,2.3.1.42

Proteins:
Lipase 3 (TGL3, P40308); Lipase 2 (TGL2, P54857); Lipase 5 (TGL5, Q12043); Lipase 4 (TGL4, P36165); Diacylglycerol O-acyltransferase 1 (DGA1, Q08650); Sterol esterase TGL1 (TGL1, P34163); Monoglyceride lipase (YJU3, P28321); Glycerol-3-phosphate O-acyltransferase 2 (GPT2, P36148); Glycerol-3-phosphate O-acyltransferase 1 (SCT1, P32784); acyl-CoA:lyso-phospholipid acyltransferase (ALE1, Q08548); Probable 1-acyl-sn-glycerol-3-phosphate acyltransferase (SLC1, P33333); Lysophosphatidic acid:oleoyl-CoA acyltransferase 1 (LOA1, Q06508); glycerol-3-phosphate O-acyltransferase / dihydroxyacetone phosphate acyltransferase (GPT2, P36148); CTP-dependent diacylglycerol kinase 1 (DGK1, Q12382); Phosphatidic acid phosphohydrolase 1 (PAH1, P32567)

Metabolites:
CDP; Coenzyme A; Cytidine triphosphate; DG(14:0/16:1(9Z)/0:0); Fatty Acid; Glycerol; Glycerol 3-phosphate; Hydrogen Ion; LPA(14:0/0:0); MG(15:0/0:0/0:0); PA(14:0/16:1(9Z)); Palmitic acid; Phosphate; TG(14:0/15:0/16:1(9Z)); Water; long-chain fatty acyl-CoA

References:
PMID 10515935, PMID 16916618, PMID 16267052, PMID 22345606, PMID 11544256, PMID 8196765, PMID 24374639, PMID 7608137, PMID 1332308, PMID 9169874, PMID 8972579, PMID 8203164, PMID 8408076, PMID 9169867